KEGG-3 (Salb-GEM): Sphingolipid metabolism
Organism: Streptomyces albus J1074
6 reactions and 7 genes.

reaction | equation | compartment | EC | gene rule | PMID
Palmitoyl-CoA:L-serine C-palmitoyltransferase (decarboxylating) | L-Serine + Palmitoyl-CoA <-> CoA + CO2 + 3-Dehydrosphinganine | system | 2.3.1.50 | WP_003946459.1 | -
Sphinganine-1-phosphate pamlmitaldehyde-lyase | Sphinganine 1-phosphate -> Ethanolamine phosphate + Hexadecanal | system | 4.1.2.27 | WP_037629490.1 | -
sphingosine-1-phosphate palmitaldehyde-lyase (phosphoethanolamine-forming) | Sphingosine 1-phosphate <-> Ethanolamine phosphate + Hexadecenal | system | 4.1.2.27, 4.1.2.- | WP_037629490.1 | -
beta-D-Galactosyl-1,4-beta-D-glucosylceramide galactohydrolase | H2O + beta-D-Galactosyl-(1->4)-beta-D-glucosyl-(1<->1)-ceramide <-> D-Galactose + beta-D-Glucosyl-(1<->1)-ceramide | system | 3.2.1.23 | WP_015506823.1 or WP_015507144.1 | -
Digalactosylceramide galactohydrolase | H2O + Digalactosylceramide -> D-Galactose + Galactosylceramide | system | 3.2.1.22 | WP_003948089.1 or WP_003947975.1 | -
Sulfatide sulfohydrolase; | H2O + Sulfatide -> Sulfate + Galactosylceramide | system | 3.1.6.1, 3.1.6.8 | WP_015508277.1 | -

Genes: WP_003946459.1, WP_037629490.1, WP_015506823.1, WP_015507144.1, WP_003948089.1, WP_003947975.1, WP_015508277.1